One carbon pool by folate - Plasmodium falciparum HB3
KEGG pathway pfh00670
Organism: Plasmodium falciparum HB3 (Eukaryotes > Protists > Alveolates > Apicomplexans)
The steps and any description are KEGG's general ones. This genome's genes are matched to them by orthology.
Class: Metabolism > Metabolism of cofactors and vitamins

Reactions:
* Tetrahydrofolate <=> 5,10-Methylenetetrahydrofolate. 5,10-Methylenetetrahydrofolate + Glycine + H2O <=> Tetrahydrofolate + L-Serine (R00945, EC 2.1.2.1). Catalysed by glycine hydroxymethyltransferase: PFHG_02088.
* Tetrahydrofolate <=> 5,10-Methylenetetrahydrofolate. [Protein]-S8-aminomethyldihydrolipoyllysine + Tetrahydrofolate <=> Dihydrolipoylprotein + 5,10-Methylenetetrahydrofolate + Ammonia (R04125, EC 2.1.2.10). Catalysed by glycine cleavage system T protein (aminomethyltransferase): PFHG_03549.
* 5,10-Methenyltetrahydrofolate => Folinic acid. Folinic acid <=> 5,10-Methenyltetrahydrofolate + H2O (R02300, EC 2.1.2.10). Catalysed by glycine cleavage system T protein (aminomethyltransferase): PFHG_03549.
* 10-Formyltetrahydrofolate => Tetrahydrofolate. L-Methionyl-tRNA + 10-Formyltetrahydrofolate <=> Tetrahydrofolate + N-Formylmethionyl-tRNA (R03940, EC 2.1.2.9). Catalysed by methionyl-tRNA formyltransferase: PFHG_02361.
